One subsystem of EMBL GEMs Pseudomonas aeruginosa PAO1, a genome-scale metabolic model of Pseudomonas aeruginosa PAO1: 17 reactions and 23 genes.
The model file names no subsystems; reactions are grouped by the subsystem or pathway that their identifiers have in BiGG, VMH, KEGG or MetaCyc, so a group may be only a fragment of its pathway.

1. Allantoate amidinohydrolase  reversible, EC 3.5.3.4
   Allantoate + H2O ⇌ (-)-Ureidoglycolate + Urea  (cytosol)
   Genes: alc [NP_250206_1]

2. Phosphoribosylpyrophosphate synthetase, EC 2.7.6.1
   ATP + Alpha-D-Ribose 5-phosphate ⇌ AMP + H+ + 5-Phospho-alpha-D-ribose 1-diphosphate  (cytosol)
   Genes: prs [NP_253359_1]

3. ATP phosphoribosyltransferase, EC 2.4.2.17
   ATP + 5-Phospho-alpha-D-ribose 1-diphosphate → Diphosphate + 1-(5-Phosphoribosyl)-ATP  (cytosol)
   Genes: hisG [NP_253139_1]

4. Phosphoribosyl-ATP pyrophosphatase, EC 3.6.1.31
   H2O + 1-(5-Phosphoribosyl)-ATP → H+ + Diphosphate + 1-(5-Phosphoribosyl)-AMP  (cytosol)
   Genes: hisE [NP_253754_1]

5. Phosphoribosyl-AMP cyclohydrolase, EC 3.5.4.19
   H2O + 1-(5-Phosphoribosyl)-AMP → 1-(5-Phosphoribosyl)-5-[(5-phosphoribosylamino)methylideneamino]imidazole-4-carboxamide  (cytosol)
   Genes: hisI [NP_253753_1]

6. 1-(5-phosphoribosyl)-5-[(5-phosphoribosylamino)methylideneamino)imidazole-4-carboxamide isomerase, EC 5.3.1.16
   1-(5-Phosphoribosyl)-5-[(5-phosphoribosylamino)methylideneamino]imidazole-4-carboxamide ⇌ 5-[(5-phospho-1-deoxyribulos-1-ylamino)methylideneamino]-1-(5-phosphoribosyl)imidazole-4-carboxamide  (cytosol)
   Genes: hisA [NP_253828_1]

7. Imidazole-glycerol-3-phosphate synthase, EC 4.1.3.-
   L-Glutamine + 5-[(5-phospho-1-deoxyribulos-1-ylamino)methylideneamino]-1-(5-phosphoribosyl)imidazole-4-carboxamide → 5-Amino-1-(5-Phospho-D-ribosyl)imidazole-4-carboxamide + D-erythro-1-(Imidazol-4-yl)glycerol 3-phosphate + L-Glutamate + H+  (cytosol)
   Genes: hisF2 [NP_251841_1] or (hisF2 [NP_251841_1] and hisH2 [NP_251842_1]) or (hisF1 [NP_253827_1] and hisH1 [NP_253829_1])

8. Imidazoleglycerol-phosphate dehydratase, EC 4.2.1.19
   D-erythro-1-(Imidazol-4-yl)glycerol 3-phosphate → H2O + 3-(Imidazol-4-yl)-2-oxopropyl phosphate  (cytosol)
   Genes: hisB [NP_253830_1]

9. Histidinol-phosphate transaminase, EC 2.6.1.9
   L-Glutamate + 3-(Imidazol-4-yl)-2-oxopropyl phosphate → 2-Oxoglutarate + L-Histidinol phosphate  (cytosol)
   Genes: PA2531 [NP_251221_1] or hisC1 [NP_253137_1]

10. Histidinol-phosphatase, EC 3.1.3.15
   H2O + L-Histidinol phosphate → L-Histidinol + Phosphate  (cytosol)
   Genes: PA0006 [NP_064726_1]

11. Histidinol dehydrogenase, EC 1.1.1.23
   H2O + L-Histidinol + 2 NAD+ → 3 H+ + L-Histidine + 2 NADH  (cytosol)
   Genes: hisD [NP_253138_1]

12. Histidase r, EC 4.3.1.3
   L-Histidine → Ammonium + Urocanate  (cytosol)
   Genes: PA5093 [NP_253780_1] or hutH [NP_253785_1]

13. Urocanase, EC 4.2.1.49
   H2O + Urocanate → 4-Imidazolone-5-propanoate  (cytosol)
   Genes: hutU [NP_253787_1]

14. Imidazolonepropionase, EC 3.5.2.7
   H2O + 4-Imidazolone-5-propanoate → H+ + N-Formimidoyl-L-glutamate  (cytosol)
   Genes: PA2448 [NP_251138_1] or hutI [NP_253779_1]

15. Formimidoylglutamase, EC 3.5.3.8
   H+ + H2O + N-Formimidoyl-L-glutamate → L-Glutamate + Formamide  (cytosol)
   Genes: PA3175 [NP_251865_1]

16. FORGLUIH, EC 3.5.3.13
   2 H+ + H2O + N-Formimidoyl-L-glutamate → Ammonia + N-Formyl-L-glutamate  (cytosol)
   Genes: PA5106 [NP_253793_1]

17. N-Formyl-L-glutamate amidohydrolase, EC 3.5.1.68
   H2O + N-Formyl-L-glutamate → Formate + L-Glutamate + 2 H+  (cytosol)
   Genes: hutG [NP_253778_1]

Subsystem: Histidine metabolism